Biosynthesis of unsaturated fatty acids in Pseudomonas aeruginosa PAO1
Subsystem of Pseudomonas_aeruginosa_PAO1_SEED_model (liaochen1988/Source_code_for_Pseudomonas_Metabolomics_Paper), a genome-scale metabolic model of Pseudomonas aeruginosa PAO1. It holds 10 reactions and 1 gene.
The model file names no subsystems; reactions are grouped by the subsystem or pathway that their identifiers have in BiGG, VMH, KEGG or MetaCyc, so a group may be only a fragment of its pathway.

1. rxn11726, EC 3.1.2.-
   H2O + (7Z,10Z,13Z,16Z)-Docosatetraenoyl-CoA <-> CoA + 2 H+ + Adrenic acid  (cytosol_0)
   Genes: fig|287.6655.peg.3839

2. rxn11723, EC 3.1.2.-
   H2O + Nervonoyl-CoA <-> CoA + 2 H+ + Nervonic acid  (cytosol_0)
   Genes: fig|287.6655.peg.3839

3. rxn11724, EC 3.1.2.-
   H2O + (7Z,10Z,13Z,16Z,19Z)-Docosapentaenoyl-CoA <-> CoA + 2 H+ + Docosapentaenoic acid  (cytosol_0)
   Genes: fig|287.6655.peg.3839

4. rxn11721, EC 3.1.2.-
   H2O + Icosenoyl-CoA <-> CoA + 2 H+ + Icosenoic acid  (cytosol_0)
   Genes: fig|287.6655.peg.3839

5. rxn11719, EC 3.1.2.-
   H2O + Behenoyl-CoA <-> CoA + H+ + Docosanoate  (cytosol_0)
   Genes: fig|287.6655.peg.3839

6. rxn11722, EC 3.1.2.-
   H2O + Docosenoyl-CoA <-> CoA + 2 H+ + Erucic acid  (cytosol_0)
   Genes: fig|287.6655.peg.3839

7. rxn11801, EC 3.1.2.-
   H2O + (13Z,16Z)-Docosadi-13,16-enoyl-CoA <-> CoA + 2 H+ + 13,16-Docosadienoic acid  (cytosol_0)
   Genes: fig|287.6655.peg.3839

8. rxn11727, EC 3.1.2.-
   H2O + (11Z,14Z,17Z)-Icosatrienoyl-CoA <-> CoA + 2 H+ + ETA  (cytosol_0)
   Genes: fig|287.6655.peg.3839

9. rxn11720, EC 3.1.2.-
   H2O + Lignoceroyl-CoA <-> CoA + 2 H+ + tetracosanoate  (cytosol_0)
   Genes: fig|287.6655.peg.3839

10. rxn11725, EC 3.1.2.-
   H2O + (11Z,14Z)-Icosadienoyl-CoA <-> CoA + 2 H+ + Icosadienoic acid  (cytosol_0)
   Genes: fig|287.6655.peg.3839